Gut microbiome atlas model msp_0082c, a genome-scale metabolic model of Providencia rettgeri 2 (metagenomic species pangenome msp_0082c): subsystems with one or two reactions
The model file names no subsystems; reactions are grouped by the subsystem or pathway that their identifiers have in BiGG, VMH, KEGG or MetaCyc, so a group may be only a fragment of its pathway.

(aminomethyl)phosphonate degradation
- H2O + PPi -> 2 Phosphate + 2 H+ in the cytosol. Pyrophosphate phosphohydrolase (EC 3.6.1.1), no gene assigned.

pyruvate fermentation to acetate and lactate I
- NAD + CoA + Pyruvate -> NADH + CO2 + Acetyl-CoA in the cytosol. pyruvate:NAD+ 2-oxidoreductase (CoA-acetylating) (EC 1.2.4.1, 1.8.1.4, 2.3.1.12, 1.2.1.51), no gene assigned.

superoxide radicals degradation
- 2 O2- -> O2 + H2O2 in the cytosol. Superoxide:superoxide oxidoreductase (EC 1.15.1.1), no gene assigned.

glucose and glucose-1-phosphate degradation
- H2O + Glucose-1-phosphate -> Phosphate + D-Glucose + H+ in the cytosol. D-Glucose-1-phosphate phosphohydrolase (EC 3.1.3.10), no gene assigned.

Carbon fixation pathways in prokaryotes
- Acetyl-CoA + Oxaloacetate -> (3S)-Citryl-CoA in the cytosol. (3S)-Citryl-CoA oxaloacetate-lyase (EC 4.1.3.34), no gene assigned.
- NADPH + H+ + Acrylyl-CoA -> NADP + Propionyl-CoA in the cytosol. rxn00668 (EC 1.3.1.-), no gene assigned.

D-Alanine metabolism
- L-Alanine <-> D-Alanine in the cytosol. L-Alanine racemase (EC 5.1.1.1), no gene assigned.
- ATP + 2 D-Alanine -> ADP + Phosphate + H+ + Ala-Ala in the cytosol. D-AlanineD-Alanine ligase (ADP-forming) (EC 6.3.2.4), no gene assigned.

superpathway of chorismate metabolism
- H2O + GTP -> Formate + H+ + 7,8-Dihydroneopterin 3'-triphosphate in the cytosol. GTP 7,8-8,9-dihydrolase (EC 3.5.4.16), no gene assigned.
- ATP + H+ + 2,3-Dihydroxybenzoate <-> PPi + (2,3-Dihydroxybenzoyl)adenylate in the cytosol. ATP:2,3-dihydroxybenzoate adenylyltransferase (EC 2.7.7.58, 6.3.2.-), no gene assigned.

S-methyl-5-thio-alpha-D-ribose 1-phosphate degradation II
- MTTL + O-Acetyl-L-homoserine -> Acetate + L-Methionine + H+ in the cytosol. O-Acetyl-L-homoserine acetate-lyase (adding methanethiol) (EC 2.5.1.49, 4.2.99.10), no gene assigned.

guaiacol biosynthesis
- S-Adenosyl-L-methionine + Catechol -> S-Adenosyl-homocysteine + H+ + Guaiacol in the cytosol. S-Adenosyl-L-methionine:catechol O-methyltransferase (EC 2.1.1.6), no gene assigned.

beta-alanine biosynthesis II
- ATP + CoA + H+ + Propionate -> PPi + AMP + Propionyl-CoA in the cytosol. Propanoate:CoA ligase (AMP-forming) (EC 6.2.1.17, 6.2.1.1), no gene assigned.

choline-O-sulfate degradation
- H2O + Choline sulfate -> Sulfate + H+ + Choline in the cytosol. Choline sulfate sulfohydrolase (EC 3.1.6.6), no gene assigned.

superpathway of (Kdo)2-lipid A biosynthesis
- D-Arabinose5-phosphate <-> D-Ribulose5-phosphate in the cytosol. D-Arabinose-5-phosphate ketol-isomerase (EC 5.3.1.13), no gene assigned.

succinoglycan biosynthesis
- UDP-galactose + Undecaprenylphosphate <-> UMP + alpha-D-Galactosyl-diphosphoundecaprenol in the cytosol. UDP galactose:undecaprenyl-phosphate galactose phosphotransferase (EC 2.7.8.6), no gene assigned.

L-idonate degradation
- NADH + H+ + 5-Dehydrogluconate -> NAD + GLCN in the cytosol. D-Gluconate:NAD+ 5-oxidoreductase (EC 1.1.1.69), no gene assigned.
- NADPH + H+ + 5-Dehydrogluconate -> NADP + GLCN in the cytosol. D-Gluconate:NADP+ 5-oxidoreductase (EC 1.1.1.69), no gene assigned.

sedoheptulose bisphosphate bypass
- ATP + Sedoheptulose7-phosphate -> ADP + Sedoheptulose 1,7-bisphosphate in the cytosol. ATP:Sedoheptulose 7-phosphate 1-phosphotransferase (EC 2.7.1.11), no gene assigned.

C5-Branched dibasic acid metabolism
- H+ + cis-Aconitate -> CO2 + Itaconate in the cytosol. cis-Aconitate carboxy-lyase (EC 4.1.1.6), no gene assigned.

L-lysine biosynthesis I
- Pyruvate + L-Aspartate4-semialdehyde -> 2 H2O + H+ + Dihydrodipicolinate in the cytosol. L-Aspartate-4-semialdehyde hydro-lyase (adding pyruvate and (EC 4.2.1.52), no gene assigned.

Monoterpenoid biosynthesis
- NADPH + H+ + l-Menthone -> NADP + (+)-Neomenthol in the cytosol. (+)-neomenthol:NADP+ oxidoreductase (EC 1.1.1.208), no gene assigned.

Cyanoamino acid metabolism
- H2O + (R)-Amygdalin -> D-Glucose + (R)-Prunasin in the cytosol. amygdalin beta-glucosidase (EC 3.2.1.117), no gene assigned.
- H2O + (R)-Prunasin -> D-Glucose + Mandelonitrile in the cytosol. (R)-Prunasin beta-D-glucohydrolase (EC 3.2.1.118), no gene assigned.

Tropane, piperidine and pyridine alkaloid biosynthesis
- NADPH + H+ + Tropinone -> NADP + Tropine in the cytosol. pseudotropine:NADP+ 3-oxidoreductase (EC 1.1.1.206, 1.1.1.236), no gene assigned.

superpathway of seleno-compound metabolism
- O-Acetyl-L-serine + Selenide <-> Acetate + H+ + Selenocysteine in the cytosol. O3-Acetyl-L-serine acetate-lyase (adding hydrogen sulfide) (EC 2.5.1.47), no gene assigned.

Caprolactam degradation
- H2O + 2-Oxepanone -> H+ + 6-Hydroxyhexanoate in the cytosol. epsilon-Caprolactone lactonohydrolase (EC 3.1.1.17), no gene assigned.

4-hydroxymandelate degradation
- (S)-4-Hydroxymandelate <-> (R)-4-Hydroxymandelate in the cytosol. (S)-4-Hydroxymandelate racemase (EC 5.1.2.2), no gene assigned.

D-Arginine and D-ornithine metabolism
- H2O + NADP + 2,4-Diaminopentanoate <-> NADPH + NH3 + H+ + 2-Amino-4-oxopentanoate in the cytosol. D-threo-2,4-diaminopentanoate:NADP+ oxidoreductase(phosphorylating) (EC 1.2.1.12, 1.4.1.12), no gene assigned.

Steroid biosynthesis
- S-Adenosyl-L-methionine + Zymosterol -> S-Adenosyl-homocysteine + H+ + Fecosterol in the cytosol. S-Adenosyl-L-methionine:zymosterol C-methyltransferase (EC 2.1.1.41), no gene assigned.
- S-Adenosyl-L-methionine + Cycloartenol -> S-Adenosyl-homocysteine + H+ + 24-Methylenecycloartanol in the cytosol. rxn07312 (EC 2.1.1.41), no gene assigned.

enterobacterial common antigen biosynthesis
- 2-Oxoglutarate + dTDP-4-amino-4,6-dideoxy-D-galactose -> L-Glutamate + dTDP-4-oxo-6-deoxy-D-glucose in the cytosol. dTDP-4-amino-4,6-dideoxy-D-galactose:2-oxoglutarate aminotransferase (EC 2.6.1.59, 2.6.1.33), no gene assigned.
- UDP-N-acetylglucosamine + Undecaprenylphosphate <-> UMP + Undecaprenyl diphospho N-acetyl-glucosamine in the cytosol. UDP-N-acetylglucosamine:undecaprenylphosphate N-acetylglucosamine -1-phosphate transferase (EC 2.7.8.33), no gene assigned.

lactose degradation II
- H2O + 3-Ketolactose -> beta-D-Glucose + 3-Keto-beta-D-galactose in the cytosol. 3-Ketolactose galactohydrolase (EC 3.2.1.23), no gene assigned.

Phenylpropanoid biosynthesis
- H2O + beta-D-Glucosyl-2-coumarinate -> D-Glucose + 2-Coumarinate in the cytosol. beta-D-Glucosyl-2-coumarinate glucohydrolase (EC 3.2.1.21), no gene assigned.
- S-Adenosyl-L-methionine + 5-Hydroxyferuloyl-CoA <-> S-Adenosyl-homocysteine + H+ + Sinapoyl-CoA in the cytosol. S-adenosyl-L-methionine:caffeoyl-CoA 3-O-methyltransferase (EC 2.1.1.104), no gene assigned.

Polycyclic aromatic hydrocarbon degradation
- NAD + Phthalate-4,5-cis-dihydrodiol -> NADH + H+ + 4,5-Dihydroxyphthalate in the cytosol. cis-4,5-dihydroxycyclohexa-1(6),2-diene-1,2-dicarboxylate:NAD+ (EC 1.3.1.64), no gene assigned.

Chlorocyclohexane and chlorobenzene degradation
- H2O + Chloroacetic acid <-> H+ + Cl- + Glycolate in the cytosol. Chloroacetic acid halidohydrolase (EC 3.8.1.2, 3.8.1.3), no gene assigned.

Styrene degradation
- H2O + 2-Hydroxy-6-oxoocta-2,4,7-trienoate -> H+ + Acrylate + Oxopent-4-enoate in the cytosol. 2-Hydroxy-6-oxoocta-2,4,7-trienoate formylhydrolase (EC 3.7.1.9), no gene assigned.
- H2O + Acrylamide -> NH3 + Acrylate in the cytosol. AMID5 (EC 3.5.1.4), no gene assigned.

Ethylbenzene degradation
- H2O + 2-Hydroxy-6-oxo-octa-2,4-dienoate -> H+ + Propionate + Oxopent-4-enoate in the cytosol. 2-Hydroxy-6-oxo-octa-2,4-dienoate acylhydrolase (EC 3.7.1.-), no gene assigned.

poly(ribitol phosphate) wall teichoic acid biosynthesis I (B. subtilis)
- UDP-N-acetyl-D-mannosamine + Undecaprenyl diphospho N-acetyl-glucosamine <-> UDP + N-Acetyl-beta-D-mannosaminyl-1,4-N-acetyl-D- glucosaminyldiphosphoundecaprenol in the cytosol. UDP-N-acetyl-D-mannosamine:N-acetyl-beta-D- (EC 2.4.1.187), no gene assigned.

Butirosin and neomycin biosynthesis
- NADH + FMN + H+ -> NAD + FMNH2 in the cytosol. FMNH2:NAD+ oxidoreductase (EC 1.5.1.29), no gene assigned.
- NADPH + FMN + H+ -> NADP + FMNH2 in the cytosol. FMNH2:NADP+ oxidoreductase (EC 1.5.1.29), no gene assigned.

Xylene degradation
- H2O + 2-Hydroxy-5-methyl-cis,cis-muconic semialdehyde -> Formate + H+ + 2-Hydroxy-cis-hex-2,4-dienoate in the cytosol. 2-Hydroxy-5-methyl-cis,cis-muconic-semialdehyde formylhydrolase (EC 3.7.1.9), no gene assigned.

Biosynthesis of ansamycins
- ribose-5-phosphate + Aminofructose 6-phosphate -> Sedoheptulose7-phosphate + Iminoerythrose 4-phosphate in the cytosol. sedoheptulose-7-phosphate:D-glyceraldehyde-3-phosphate (EC 2.2.1.1), no gene assigned.

Biosynthesis of vancomycin group antibiotics
- H+ + Pyridoxamine phosphate + dTDP 1-ester with (6R)-5,6-dihydro-4-hydroxy-6-methyl-5-oxo-2H-pyran <-> Pyridoxal phosphate + dTDP-3-amino-2,3,6-trideoxy-D-threo-hexopyranos-4-ulose in the cytosol. rxn04480, no gene assigned.
- FMN + (S)-4-Hydroxymandelate -> FMNH2 + 4-Hydroxybenzoylformate in the cytosol. rxn04482, no gene assigned.

Naphthalene degradation
- NADH + H+ + 1-Naphthaldehyde -> NAD + 1-Naphthalenemethanol in the cytosol. alcohol:NAD+ oxidoreductase (EC 1.1.1.1), no gene assigned.
- NADH + H+ + 2-Naphthaldehyde -> NAD + (2-Naphthyl)methanol in the cytosol. alcohol:NAD+ oxidoreductase (EC 1.1.1.1), no gene assigned.

Arachidonic acid metabolism
- 2 GSH + 5(S)-HPETE -> H2O + Oxidized glutathione + 5-HETE in the cytosol. Glutathione: 5-HPETE oxidoreductase (EC 1.11.1.9), no gene assigned.
- 2 GSH + 15(S)-HPETE -> H2O + Oxidized glutathione + 15(S)-HETE in the cytosol. Glutathione: 15-HPETE oxidoreductase (EC 1.11.1.9), no gene assigned.

colanic acid building blocks biosynthesis
- GDP-4-dehydro-D-rhamnose <-> GDP-4-keto-6-L-deoxygalactose in the cytosol. rxn04865 (EC 1.1.1.271), no gene assigned.

adenosylcobalamin biosynthesis II (aerobic)
- S-Adenosyl-homocysteine + H+ + Precorrin 2 -> S-Adenosyl-L-methionine + Precorrin 1 in the cytosol. S-adenosyl-L-methionine:precorrin-1 C-methyltransferase (EC 2.1.1.107), no gene assigned.
- S-Adenosyl-homocysteine + H+ + Precorrin 1 -> S-Adenosyl-L-methionine + UroporphyrinogenIII in the cytosol. S-adenosyl-L-methionine:uroporphyrinogen-III C-methyltransferase (EC 2.1.1.107), no gene assigned.

kojibiose degradation
- Phosphate + H+ + 2-alpha-D-Glucosyl-D-glucose <-> D-Glucose + beta-D-Glucose 1-phosphate in the cytosol. 2-alpha-D-glucosyl-D-glucose:phosphate beta-D-glucosyltransferase (EC 2.4.1.230), no gene assigned.

tetrahydropteridine recycling
- NAD + Tetrahydropteridine -> NADH + H+ + Dihydropteridine in the cytosol. 5,6,7,8-tetrahydropteridine:NADH+ oxidoreductase (EC 1.5.1.34), no gene assigned.
- NADP + Tetrahydropteridine -> NADPH + H+ + Dihydropteridine in the cytosol. 5,6,7,8-tetrahydropteridine:NADPH+ oxidoreductase (EC 1.5.1.34), no gene assigned.

long-chain fatty acid activation
- ATP + CoA + H+ + Myristic acid -> PPi + AMP + Myristoyl-CoA in the cytosol. fatty-acid--CoA ligase (tetradecanoate) (EC 6.2.1.3), no gene assigned.

hydrogen oxidation II (aerobic, NAD)
- NAD + H2 -> NADH + H+ in the cytosol. Hydrogen:NAD+ oxidoreductase (EC 1.12.1.2), no gene assigned.

N-Glycan biosynthesis
- GDP-mannose + Dolichyl phosphate <-> GDP + Dolichyl phosphate D-mannose in the cytosol. GDPmannose:dolichyl-phosphate O-beta-D-mannosyltransferase (EC 2.4.1.83), no gene assigned.

S-adenosyl-L-methionine cycle I
- S-Ribosylhomocysteine -> Homocysteine + 4-5-dihydroxy-2-3-pentanedione in the cytosol. S-(5-deoxy-D-ribos-5-yl)-L-homocysteine homocysteine-lyase (EC 4.4.1.21), no gene assigned.

Glycosphingolipid biosynthesis - ganglio series
- H2O + GM2 -> N-Acetyl-D-chondrosamine + GM3 in the cytosol. N-Acetyl-D-galactosaminyl-(N-acetylneuraminyl)-D-galactosyl-D- (EC 3.2.1.52), no gene assigned.

arsenate detoxification I (glutaredoxin)
- S-Adenosyl-L-methionine + Methylarsonite <-> S-Adenosyl-homocysteine + 2 H+ + Cacodylate in the cytosol. S-adenosyl-L-methionine:methylarsonite As-methyltransferase (EC 2.1.1.137), no gene assigned.

Penicillin and cephalosporin biosynthesis
- H2O + Penam -> H+ + Penicilloic acid in the cytosol. Penicillin hydrolase (EC 3.5.2.6), no gene assigned.

hydrogen oxidation III (anaerobic, NADP)
- NADP + H2 -> NADPH + H+ in the cytosol. hydrogen:NADP+ oxidoreductase (EC 1.12.1.2), no gene assigned.

UREA CYCLE
- 2 ATP + NH3 + H2CO3 -> 2 ADP + Phosphate + H+ + Carbamoylphosphate in the cytosol. rxn07456 (EC 6.3.5.5), no gene assigned.

vancomycin resistance I
- H2O + Ala-Ala <-> 2 D-Alanine in the cytosol. D-Ala-D-Ala dipeptidase (EC 3.4.13.22, 3.4.17.14), no gene assigned.

Biosynthesis of unsaturated fatty acids
- NADPH + H+ + 3-Oxostearoyl-CoA -> NADP + 3-Hydroxystearoyl-CoA in the cytosol. rxn07573 (EC 1.1.1.-), no gene assigned.

superpathway of cytosolic glycolysis (plants), pyruvate dehydrogenase and TCA cycle
- NAD + CoA + 2-Oxoglutarate -> NADH + CO2 + Succinyl-CoA in the cytosol. 2-Oxogluterate dehydrogenase (EC 1.2.4.2, 1.8.1.4, 2.3.1.61), no gene assigned.

superpathway of fatty acid biosynthesis II (plant)
- H2O + Palmitoyl-ACP -> H+ + Palmitate + ACP in the cytosol. fatty-acyl-ACP hydrolase (EC 3.1.2.14), no gene assigned.

spermine and spermidine degradation I
- Acetyl-CoA + Spermidine -> CoA + H+ + N1-Acetylspermidine in the cytosol. Spermidine acetyltransferase (EC 2.3.1.57), no gene assigned.

superpathway of phospholipid biosynthesis I (bacteria)
- Glycerol-3-phosphate + strcoa -> CoA + 1-octadecanoyl-sn-glycerol 3-phosphate in the cytosol. stearoyl-glycerol-3-phosphate O-acyltransferase (EC 2.3.1.15), no gene assigned.

Flavone and flavonol biosynthesis
- H2O + Luteolin 7-O-[beta-D-glucuronosyl-(1->2)-beta-D-glucuronide]-4'-O-beta-D- glucuronide -> Glucuronate + Luteolin 7-O-beta-D-diglucuronide in the cytosol. beta-D-glucuronoside glucuronosohydrolase (EC 3.2.1.31), no gene assigned.

1,5-anhydrofructose degradation
- NADPH + H+ + 1,5-Anhydro-D-fructose -> NADP + 1,5-Anhydro-D-mannitol in the cytosol. 1,5-anhydro-D-mannitol:NADP+ oxidoreductase (EC 1.1.1.292), no gene assigned.

Retinol metabolism
- NADPH + H+ + Retinal -> NADP + Retinol in the cytosol. retinol: NADP+ oxidoreductase (EC 1.1.1.-, 1.1.1.300), no gene assigned.
- NADP + 9-cis-Retinol <-> NADPH + H+ + 9-cis-Retinal in the cytosol. rxn11894 (EC 1.1.1.-), no gene assigned.

Fluorobenzoate degradation
- GSH + R-CN <-> H+ + HCN + R-S-Glutathione in the cytosol. Glutathione S-transferase (EC 2.5.1.18), no gene assigned.

sulfide oxidation III (persulfide dioxygenase)
- H2O + O2 + S-Sulfanylglutathione -> GSH + Sulfite in the cytosol. S-sulfanylglutathione:oxygen oxidoreductase (EC 1.13.11.18), no gene assigned.

ketogluconate metabolism
- NADP + L-Sorbosonate <-> NADPH + H+ + 2,5-diketo-D-gluconate in the cytosol. 2-dehydro-L-idonate:NADP+ 5-oxidoreductase (EC 1.1.1.274), no gene assigned.

ATP biosynthesis
- ADP [cytosol] + Phosphate [cytosol] + 4 H+ [extracellularC] -> H2O [cytosol] + ATP [cytosol] + 3 H+ [cytosol]. ATP synthase (four protons for one ATP) (periplasm) (EC 3.6.3.14, 7.1.2.2), no gene assigned.

L-leucine degradation I
- ADP + Phosphate + Isovaleryl-CoA -> ATP + CoA + Isovaleric acid in the cytosol. 4-Methyl-2-oxopentanoate:NAD+ oxidoreductase (EC 1.2.1.25), no gene assigned.